Arginine and proline metabolism in Bacillus smithii
Subsystem of KBase model GCF_001050115.1, a genome-scale metabolic model of Bacillus smithii. It holds 23 reactions and 20 genes.
The model file names no subsystems; reactions are grouped by the subsystem or pathway that their identifiers have in BiGG, VMH, KEGG or MetaCyc, so a group may be only a fragment of its pathway.

1. Proline dehydrogenase, EC 1.5.99.8
   FAD + L-Proline ⇌ FADH2 + 1-Pyrroline-5-carboxylate  (cytosol)
   Genes: BSM4216_RS12840

2. L-Proline:NADP+ 5-oxidoreductase, EC 1.5.1.2
   NADP + L-Proline ⇌ NADPH + 2 H+ + 1-Pyrroline-5-carboxylate  (cytosol)
   Genes: proC or comER

3. L-Proline:NAD+ 5-oxidoreductase, EC 1.5.1.2
   NAD + L-Proline ⇌ NADH + 2 H+ + 1-Pyrroline-5-carboxylate  (cytosol)
   Genes: proC

4. N2-Acetyl-L-ornithine:2-oxoglutarate aminotransferase, EC 2.6.1.11
   2-Oxoglutarate + N-Acetylornithine ⇌ L-Glutamate + 2-Acetamido-5-oxopentanoate  (cytosol)
   Genes: BSM4216_RS13920

5. ATP:L-glutamate 5-phosphotransferase, EC 2.7.2.11
   ATP + L-Glutamate ⇌ ADP + L-Glutamyl 5-phosphate  (cytosol)
   Genes: proB

6. L-glutamate-5-semialdehyde:NADP+ 5-oxidoreductase (phosphorylating), EC 1.2.1.41
   NADPH + H+ + L-Glutamyl 5-phosphate → NADP + Phosphate + L-Glutamate5-semialdehyde  (cytosol)
   Genes: BSM4216_RS08020

7. L-glutamate 5-semialdehyde dehydratase (spontaneous)
   L-Glutamate5-semialdehyde → H2O + H+ + 1-Pyrroline-5-carboxylate  (cytosol)

8. L-Glutamate 5-semialdehyde:NAD+ oxidoreductase, EC 1.2.1.88, 1.5.1.12
   H2O + NAD + L-Glutamate5-semialdehyde → NADH + L-Glutamate + 2 H+  (cytosol)
   Genes: pruA

9. Acetyl-CoA:L-glutamate N-acetyltransferase, EC 2.3.1.1
   Acetyl-CoA + L-Glutamate → CoA + H+ + N-Acetyl-L-glutamate  (cytosol)
   Genes: argJ

10. N2-Acetyl-L-ornithine:L-glutamate N-acetyltransferase, EC 2.3.1.35
   L-Glutamate + N-Acetylornithine ⇌ Ornithine + N-Acetyl-L-glutamate  (cytosol)
   Genes: argJ

11. N2-Acetyl-L-ornithine amidohydrolase, EC 3.5.1.14, 3.5.1.16
   H2O + N-Acetylornithine ⇌ Acetate + Ornithine  (cytosol)
   Genes: BSM4216_RS05085

12. Carbamoyl-phosphate:L-ornithine carbamoyltransferase, EC 2.1.3.3
   Ornithine + Carbamoylphosphate → Phosphate + H+ + Citrulline  (cytosol)
   Genes: argF

13. ATP:N-acetyl-L-glutamate 5-phosphotransferase, EC 2.7.2.8
   ATP + N-Acetyl-L-glutamate ⇌ ADP + n-acetylglutamyl-phosphate  (cytosol)
   Genes: argB

14. N-acetyl-L-glutamate-5-semialdehyde:NADP+ 5-oxidoreductase (phosphrylating), EC 1.2.1.38
   NADPH + H+ + n-acetylglutamyl-phosphate → NADP + Phosphate + 2-Acetamido-5-oxopentanoate  (cytosol)
   Genes: argC

15. putrescine:2-oxoglutarate aminotransferase, EC 2.6.1.29, 2.6.1.82
   2-Oxoglutarate + Putrescine ⇌ L-Glutamate + 4-Aminobutanal  (cytosol)
   Genes: BSM4216_RS13070

16. 4-Aminobutyraldehyde:NAD+ oxidoreductase, EC 1.2.1.3
   H2O + NADP + 4-Aminobutanal → NADPH + 2 H+ + GABA  (cytosol)
   Genes: BSM4216_RS06895

17. 4-aminobutanal:NAD+ 1-oxidoreductase, EC 1.2.1.-, 1.2.1.19, 1.2.1.3
   H2O + NAD + 4-Aminobutanal → NADH + 2 H+ + GABA  (cytosol)
   Genes: BSM4216_RS06895

18. 4-Guanidinobutanamide amidohydrolase, EC 3.5.1.4
   H2O + 4-Guanidinobutanamide → NH3 + 4-Guanidinobutanoate  (cytosol)
   Genes: BSM4216_RS14140

19. L-arginine carboxy-lyase (agmatine-forming), EC 4.1.1.19
   L-Arginine + H+ → CO2 + Agmatine  (cytosol)
   Genes: BSM4216_RS05825

20. Agmatine amidinohydrolase, EC 3.5.3.11
   H2O + Agmatine → Urea + Putrescine  (cytosol)
   Genes: speB

21. L-Arginine amidinohydrolase, EC 3.5.3.1
   H2O + L-Arginine → Ornithine + Urea  (cytosol)
   Genes: BSM4216_RS13370

22. trans-4-Hydroxy-L-proline:(acceptor) oxidoreductase, EC 1.5.-.-
   FAD + trans-4-Hydroxy-L-proline ⇌ FADH2 + 3-Hydroxy-L-1-pyrroline-5-carboxylate  (cytosol)
   Genes: BSM4216_RS12840

23. Urea-1-carboxylate amidohydrolase, EC 3.5.1.54
   H2O + 3 H+ + Allophanate → 2 CO2 + 2 NH3  (cytosol)
   Genes: pxpB and BSM4216_RS02890